A KEGG organism pathway
Organism: Flavobacterium psychrophilum JIP02/86 (Prokaryotes > Bacteria > Bacteroidota > Flavobacterium)
The steps and any description are KEGG's general ones. This genome's genes are matched to them by orthology.

Reaction sequence 1 (genes listed for only part of it):
1) L-Tryptophan => L-Formylkynurenine. L-Tryptophan + Oxygen <=> L-Formylkynurenine (R00678, EC 1.13.11.11). Catalysed by tryptophan 2,3-dioxygenase: FP0228.
2) L-Formylkynurenine => L-Kynurenine. Reaction R01959. No gene is listed for this step.
3) L-Kynurenine => 3-Hydroxy-L-kynurenine. L-Kynurenine + Oxygen + NADPH + H+ <=> 3-Hydroxy-L-kynurenine + NADP+ + H2O (R01960, EC 1.14.13.9). Catalysed by kynurenine 3-monooxygenase: kmo (FP2212).
4) 3-Hydroxy-L-kynurenine => 3-Hydroxyanthranilate. 3-Hydroxy-L-kynurenine + H2O <=> 3-Hydroxyanthranilate + L-Alanine (R02668, EC 3.7.1.3). Catalysed by kynureninase: kynU (FP2215).
5) 3-Hydroxyanthranilate => 2-Amino-3-carboxymuconate semialdehyde. 3-Hydroxyanthranilate + Oxygen <=> 2-Amino-3-carboxymuconate semialdehyde (R02665, EC 1.13.11.6). Catalysed by 3-hydroxyanthranilate 3,4-dioxygenase: haaO (FP2235).
6) 2-Amino-3-carboxymuconate semialdehyde => 2-Aminomuconate semialdehyde. Reaction R04323. No gene is listed for this step.
7) 2-Aminomuconate semialdehyde => 2-Aminomuconate. Reaction R03889. No gene is listed for this step.

Further reactions:
- 3-Hydroxyanthranilate => Cinnavalininate. 2 3-Hydroxyanthranilate + 4 Oxygen <=> Cinnavalininate + 2 Superoxide + 2 Hydrogen peroxide + 2 H+ (R02670, EC 1.11.1.21). Catalysed by catalase-peroxidase: katG (FP1730).
- Indole-3-acetaldehyde => Indole-3-acetate. Indole-3-acetaldehyde + NAD+ + H2O <=> Indole-3-acetate + NADH + H+ (R02678, EC 1.2.1.3). Catalysed by aldehyde dehydrogenase (NAD+): aldH (FP0888).
- L-Formylkynurenine => Formylanthranilate. L-Formylkynurenine + H2O <=> Formylanthranilate + L-Alanine (R03936, EC 3.7.1.3). Catalysed by kynureninase: kynU.
- L-Kynurenine => Anthranilate. L-Kynurenine + H2O <=> Anthranilate + L-Alanine (R00987, EC 3.7.1.3). Catalysed by kynureninase: kynU.
- 2-Oxoadipate => Glutaryl-CoA. 2-Oxoadipate + CoA + NAD+ <=> Glutaryl-CoA + CO2 + NADH + H+ (R01933, EC 1.2.1.-). Catalysed by dihydrolipoyl dehydrogenase: lpdA2 (FP0706), lpdA1 (FP1735); 2-oxoglutarate dehydrogenase E2 component (dihydrolipoamide succinyltransferase): sucB (FP2409), bfmBB (FP0590).
- Glutaryl-CoA => Crotonoyl-CoA. Glutaryl-CoA + Electron-transferring flavoprotein <=> Crotonoyl-CoA + Reduced electron-transferring flavoprotein + CO2 (R02488, EC 1.3.8.6). Catalysed by glutaryl-CoA dehydrogenase: gcdH (FP0347).
- Acetoacetyl-CoA => Acetyl-CoA. 2 Acetyl-CoA <=> CoA + Acetoacetyl-CoA (R00238, EC 2.3.1.9). Catalysed by acetyl-CoA C-acetyltransferase: FP0770, FP1586.
- 5-Hydroxyindoleacetaldehyde => 5-Hydroxyindoleacetate. 5-Hydroxyindoleacetaldehyde + NAD+ + H2O <=> 5-Hydroxyindoleacetate + H+ + NADH (R04903, EC 1.2.1.3). Catalysed by aldehyde dehydrogenase (NAD+): aldH.

Name of this pathway: Tryptophan metabolism - Flavobacterium psychrophilum JIP02/86
KEGG pathway fps00380
Class: Metabolism > Amino acid metabolism
